AGORA2 Actinobacillus pleuropneumoniae serovar 12 str 1096: Glycine, serine, alanine, and threonine metabolism
Organism: Actinobacillus pleuropneumoniae serovar 12 str 1096
18 reactions and 23 genes.

1. O3-acetyl-L-serine:pyrazole 1-(2-amino-2-carboxyethyl)transferase
   O-Acetyl-L-serine + Pyrazole <-> Acetate + beta-Pyrazol-1-ylalanine + H+  (cytosol)
   Genes: WP_005602993.1

2. L-2-amino-3-oxobutanoate decarboxylation (spontaneous), EC 1.1.1.381
   L-2-amino-3-oxobutanoic acid + H+ -> ammonioacetone + CO2  (cytosol)
   Genes: WP_005615578.1

3. aspartate kinase, irreversible
   L-aspartate + ATP -> 4-Phospho-L-aspartate + ADP  (cytosol)
   Genes: 754261.3.283.peg or 754261.3.738.peg

4. aspartate-semialdehyde dehydrogenase, EC 1.2.1.11
   L-Aspartate 4-semialdehyde + NADP+ + phosphate <-> 4-Phospho-L-aspartate + H+ + NADPH  (cytosol)
   Genes: 754261.3.1264_2.peg or 754261.3.30_2.peg

5. choline dehydrogenase, EC 1.1.1.-, 1.1.1.1
   Choline + NAD+ -> betaine aldehyde + H+ + NADH  (cytosol)
   Genes: APPSER12_RS09970 or APPSER12_RS05180

6. glycine cleavage complex, EC 2.1.2.10
   S-Aminomethyldihydrolipoylprotein + 5,6,7,8-Tetrahydrofolate -> Dihydrolipolprotein + 5,10-Methylenetetrahydrofolate + Ammonium  (cytosol)
   Genes: WP_005601567.1

7. Glycine Hydroxymethyltransferase, Reversible, EC 2.1.2.1
   L-serine + 5,6,7,8-Tetrahydrofolate <-> Glycine + H2O + 5,10-Methylenetetrahydrofolate  (cytosol)
   Genes: 754261.3.243.peg

8. glycerate dehydrogenase, EC 1.1.1.29
   H+ + 3-hydroxypyruvate + NADH <-> D-glycerate + NAD+  (cytosol)
   Genes: APPSER12_RS00105 or WP_043995245.1 or APPSER12_RS00105

9. Glycerate dehydrogenase (NADP), EC 1.1.1.79, 1.1.1.81
   H+ + 3-hydroxypyruvate + NADPH <-> D-glycerate + NADP+  (cytosol)
   Genes: APPSER12_RS00105 or APPSER12_RS00105

10. homoserine dehydrogenase (NADH), EC 1.1.1.3
   L-homoserine + NAD+ <-> L-Aspartate 4-semialdehyde + H+ + NADH  (cytosol)
   Genes: 754261.3.283_1.peg

11. homoserine dehydrogenase (NADPH), EC 1.1.1.3
   L-homoserine + NADP+ <-> L-Aspartate 4-semialdehyde + H+ + NADPH  (cytosol)
   Genes: 754261.3.283.peg

12. homoserine kinase, EC 2.7.1.39
   ATP + L-homoserine -> ADP + H+ + O-phosphonato-L-homoserine(2-)  (cytosol)
   Genes: 754261.3.282_6.peg

13. Threonine Synthase, EC 4.2.3.1
   H2O + O-phosphonato-L-homoserine(2-) -> phosphate + L-threonine  (cytosol)
   Genes: 754261.3.1540.peg or 754261.3.303.peg or 754261.3.304.peg

14. L-Threonine Deaminase, EC 4.3.1.19
   L-threonine -> 2-Oxobutanoate + Ammonium  (cytosol)
   Genes: 754261.3.1496_3.peg

15. O-carbamoyl-L-serine ammonia-lyase (decarboxylating; pyruvate-forming)
   H2O + H+ + O-Carbamoyl-L-serine <-> CO2 + 2 Ammonium + Pyruvate  (cytosol)
   Genes: WP_009874606.1

16. 3-Phospho-D-glycerateNAD+ 2-oxidoreductase, EC 1.1.1.95
   3-Phospho-D-glycerate + NAD+ <-> 3-phosphonatooxypyruvate(3-) + H+ + NADH  (cytosol)
   Genes: 754261.3.1493.peg

17. Phosphoserine Transaminase, EC 2.6.1.52
   3-phosphonatooxypyruvate(3-) + L-glutamate -> 2-Oxoglutarate + O-Phospho-L-serine  (cytosol)
   Genes: 754261.3.729_2.peg or 754261.3.730_2.peg

18. Phosphoserine Phosphatase (L-Serine), EC 3.1.3.3
   H2O + O-Phospho-L-serine -> phosphate + L-serine  (cytosol)
   Genes: 754261.3.1270_4.peg

Genes: WP_005602993.1, WP_005615578.1, 754261.3.1264_2.peg, 754261.3.30_2.peg, 754261.3.283.peg, 754261.3.738.peg, APPSER12_RS09970, APPSER12_RS05180, WP_005601567.1, 754261.3.243.peg, APPSER12_RS00105, WP_043995245.1, 754261.3.283_1.peg, 754261.3.282_6.peg, WP_009874606.1, 754261.3.1493.peg, 754261.3.729_2.peg, 754261.3.730_2.peg, 754261.3.1270_4.peg, 754261.3.1496_3.peg, 754261.3.1540.peg, 754261.3.303.peg, 754261.3.304.peg